Pathway: Thiamine metabolism - Burkholderia mallei 2002734299
KEGG pathway bmab00730
Organism: Burkholderia mallei 2002734299 (Prokaryotes > Bacteria > Betaproteobacteria > Burkholderia)
Projected from a reference pathway through KEGG orthologs, so not all of it need apply to this organism.
Class: Metabolism > Metabolism of cofactors and vitamins

[Thiamine biosynthesis, prokaryotes, AIR (+ DXP/glycine) => TMP/TPP (module M00895, partly present)]
1) Sulfur-carrier protein => Adenylyl-[sulfur-carrier protein]. Reaction R07459. No gene is listed for this step.
2) Adenylyl-[sulfur-carrier protein] => Thiocarboxy-[sulfur-carrier protein]. Reaction R07461. No gene is listed for this step.
3) New starting compound: Glycine => Iminoglycine. Glycine + Oxygen <=> Iminoglycine + Hydrogen peroxide (R07463, EC 1.4.3.19). Catalysed by glycine oxidase: BM45_6.
4) 1-Deoxy-D-xylulose 5-phosphate + Iminoglycine + Thiocarboxy-[sulfur-carrier protein] => 2-[(2R,5Z)-2-Carboxy-4-methylthiazol-5(2H)-ylidene]ethyl phosphate. 1-Deoxy-D-xylulose 5-phosphate + Iminoglycine + Thiocarboxy-[sulfur-carrier protein] <=> 2-[(2R,5Z)-2-Carboxy-4-methylthiazol-5(2H)-ylidene]ethyl phosphate + Sulfur-carrier protein + 2 H2O (R10247, EC 2.8.1.10). Catalysed by thiazole synthase: BM45_8.
5) 2-[(2R,5Z)-2-Carboxy-4-methylthiazol-5(2H)-ylidene]ethyl phosphate => 2-(2-Carboxy-4-methylthiazol-5-yl)ethyl phosphate. Reaction R09977. No gene is listed for this step.
6) New starting compound: Aminoimidazole ribotide => 4-Amino-2-methyl-5-(phosphooxymethyl)pyrimidine. Aminoimidazole ribotide + S-Adenosyl-L-methionine <=> 4-Amino-2-methyl-5-(phosphooxymethyl)pyrimidine + 5'-Deoxyadenosine + L-Methionine + Formate + CO (R03472, EC 4.1.99.17). Catalysed by phosphomethylpyrimidine synthase: thiC (BM45_2100).
7) 4-Amino-2-methyl-5-(phosphooxymethyl)pyrimidine => 4-Amino-5-hydroxymethyl-2-methylpyrimidine diphosphate. ATP + 4-Amino-2-methyl-5-(phosphooxymethyl)pyrimidine <=> ADP + 4-Amino-5-hydroxymethyl-2-methylpyrimidine diphosphate (R04509, EC 2.7.4.7). Catalysed by hydroxymethylpyrimidine/phosphomethylpyrimidine kinase: BM45_902, thiD (BM45_1339).
8) 4-Amino-5-hydroxymethyl-2-methylpyrimidine diphosphate + 2-(2-Carboxy-4-methylthiazol-5-yl)ethyl phosphate => Thiamin monophosphate. 4-Amino-5-hydroxymethyl-2-methylpyrimidine diphosphate + 2-(2-Carboxy-4-methylthiazol-5-yl)ethyl phosphate <=> Thiamin monophosphate + Diphosphate + CO2 (R10712, EC 2.5.1.3). Catalysed by thiamine-phosphate pyrophosphorylase: BM45_4243, thiE (BM45_9).
9) Thiamin monophosphate => Thiamin diphosphate. ATP + Thiamin monophosphate <=> ADP + Thiamin diphosphate (R00617, EC 2.7.4.16). Catalysed by thiamine-monophosphate kinase: thiL (BM45_2639).

[Thiamine salvage pathway, HMP/HET => TMP (module M00899, partly present)]
1) 5-(2-Hydroxyethyl)-4-methylthiazole => 4-Methyl-5-(2-phosphooxyethyl)thiazole. Reaction R04448. No gene is listed for this step.
2) New starting compound: 4-Amino-5-hydroxymethyl-2-methylpyrimidine => 4-Amino-2-methyl-5-(phosphooxymethyl)pyrimidine. ATP + 4-Amino-5-hydroxymethyl-2-methylpyrimidine <=> ADP + 4-Amino-2-methyl-5-(phosphooxymethyl)pyrimidine (R03471, EC 2.7.1.49). Catalysed by hydroxymethylpyrimidine/phosphomethylpyrimidine kinase: BM45_902, thiD.
3) 4-Amino-2-methyl-5-(phosphooxymethyl)pyrimidine => 4-Amino-5-hydroxymethyl-2-methylpyrimidine diphosphate. Reaction R04509 (BM45_902, thiD), as in step 7 of module M00895.
4) 4-Amino-5-hydroxymethyl-2-methylpyrimidine diphosphate + 4-Methyl-5-(2-phosphooxyethyl)thiazole => Thiamin monophosphate. 4-Amino-5-hydroxymethyl-2-methylpyrimidine diphosphate + 4-Methyl-5-(2-phosphooxyethyl)thiazole <=> Diphosphate + Thiamin monophosphate (R03223, EC 2.5.1.3). Catalysed by thiamine-phosphate pyrophosphorylase: BM45_4243, thiE.

[Further reactions]
- Thiamin monophosphate => Thiamine. Thiamin monophosphate + H2O <=> Thiamine + Orthophosphate (R02135, EC 3.1.3.1, 3.1.3.100). Catalysed by alkaline phosphatase: BM45_239, BM45_240; ribosome biogenesis GTPase / thiamine phosphate phosphatase: rsgA (BM45_2320).
- Thiamin diphosphate => Thiamin monophosphate. Thiamin diphosphate + H2O <=> Thiamin monophosphate + Orthophosphate (R00615, EC 3.6.1.-). Catalysed by ribosome biogenesis GTPase / thiamine phosphate phosphatase: rsgA.
- Thiamin diphosphate => Thiamin triphosphate. Thiamin diphosphate + ADP <=> Thiamin triphosphate + AMP (R11319, EC 2.7.4.3). Catalysed by adenylate kinase: adk (BM45_2443).
- D-Glyceraldehyde 3-phosphate + Pyruvate => 1-Deoxy-D-xylulose 5-phosphate. Pyruvate + D-Glyceraldehyde 3-phosphate <=> 1-Deoxy-D-xylulose 5-phosphate + CO2 (R05636, EC 2.2.1.7). Catalysed by 1-deoxy-D-xylulose-5-phosphate synthase: dxs (BM45_4204).
- [Enzyme]-cysteine + L-Cysteine => [Enzyme]-S-sulfanylcysteine. [Enzyme]-cysteine + L-Cysteine <=> [Enzyme]-S-sulfanylcysteine + L-Alanine (R07460, EC 2.8.1.7). Catalysed by cysteine desulfurase: BM45_4166, iscS (BM45_1224).
